# Cardiolipin Biosynthesis CL(16:0/22:5(7Z,10Z,13Z,16Z,19Z)/18:2(9Z,12Z)/22:5(4Z,7Z,10Z,13Z,16Z)) (SMP0027421, PW028298)

Organism: Homo sapiens
Category: Metabolic

## Description
Cardiolipin (CL) is an important component of the inner mitochondrial membrane where it constitutes about 20% of the total lipid composition. It is essential for the optimal function of numerous enzymes that are involved in mitochondrial energy metabolism. (Wikipedia) Cardiolipin biosynthesis occurs mainly in the mitochondria, but there also exists an alternative synthesis route for CDP-diacylglycerol that takes place in the endoplasmic reticulum. This second route may supplement this pathway. All membrane-localized enzymes are coloured dark green in the image. First, dihydroxyacetone phosphate (or glycerone phosphate) from glycolysis is used by the cytosolic enzyme glycerol-3-phosphate dehydrogenase [NAD(+)] to synthesize sn-glycerol 3-phosphate. Second, the mitochondrial outer membrane enzyme glycerol-3-phosphate acyltransferase esterifies an acyl-group to the sn-1 position of sn-glycerol 3-phosphate to form 1-acyl-sn-glycerol 3-phosphate (lysophosphatidic acid or LPA). Third, the enzyme 1-acyl-sn-glycerol-3-phosphate acyltransferase converts LPA into phosphatidic acid (PA or 1,2-diacyl-sn-glycerol 3-phosphate) by esterifying an acyl-group to the sn-2 position of the glycerol backbone. PA is then transferred to the inner mitochondrial membrane to continue cardiolipin synthesis. Fourth, magnesium-dependent phosphatidate cytidylyltransferase catalyzes the conversion of PA into CDP-diacylglycerol. Fifth, CDP-diacylglycerol--glycerol-3-phosphate 3-phosphatidyltransferase synthesizes phosphatidylglycerophosphate (PGP). Sixth, phosphatidylglycerophosphatase and protein-tyrosine phosphatase dephosphorylates PGP to form phosphatidylglycerol (PG). Last, cardiolipin synthase catalyzes the synthesis of cardiolipin by transferring a phosphatidyl group from a second CDP-diacylglycerol to PG. It requires a divalent metal cation cofactor.

## Reactions and transport
1. NADH + Dihydroxyacetone phosphate + Hydrogen Ion => NAD + Glycerol 3-phosphate; enzyme: Glycerol-3-phosphate dehydrogenase [NAD(+)], cytoplasmic (GPD1)
2. Palmityl-CoA + Glycerol 3-phosphate => Coenzyme A + LPA(16:0/0:0); enzyme: Glycerol-3-phosphate acyltransferase 1, mitochondrial (GPAM)
3. Clupanodonoyl-CoA + LPA(16:0/0:0) => Coenzyme A + PA(16:0/22:5(7Z,10Z,13Z,16Z,19Z)); enzyme: 1-acyl-sn-glycerol-3-phosphate acyltransferase epsilon (AGPAT5)
4. PA(16:0/22:5(7Z,10Z,13Z,16Z,19Z)) + Cytidine triphosphate => CDP-DG(16:0/22:5(7Z,10Z,13Z,16Z,19Z)) + Pyrophosphate; enzyme: Phosphatidate cytidylyltransferase 2 (CDS2); EC 2.7.7.41
5. CDP-DG(16:0/22:5(7Z,10Z,13Z,16Z,19Z)) + Glycerol 3-phosphate => Cytidine monophosphate + PGP(16:0/22:5(7Z,10Z,13Z,16Z,19Z)); enzyme: CDP-diacylglycerol--glycerol-3-phosphate 3-phosphatidyltransferase, mitochondrial (PGS1); EC 2.7.8.5
6. Water + PGP(16:0/22:5(7Z,10Z,13Z,16Z,19Z)) => PG(16:0/22:5(7Z,10Z,13Z,16Z,19Z)) + Phosphate; enzyme: Phosphatidylglycerophosphatase and protein-tyrosine phosphatase 1 (PTPMT1)
7. CDP-DG(18:2(9Z,12Z)/22:5(4Z,7Z,10Z,13Z,16Z)) + PG(16:0/22:5(7Z,10Z,13Z,16Z,19Z)) => Cytidine monophosphate + CL(16:0/22:5(7Z,10Z,13Z,16Z,19Z)/18:2(9Z,12Z)/22:5(4Z,7Z,10Z,13Z,16Z)); enzyme: Cardiolipin synthase (CRLS1)

## Linked pathways
Glycolysis via Dihydroxyacetone phosphate

## Proteins
Phosphatidate cytidylyltransferase 2 (CDS2, O95674); Cardiolipin synthase (CRLS1, Q9UJA2); CDP-diacylglycerol--glycerol-3-phosphate 3-phosphatidyltransferase, mitochondrial (PGS1, Q32NB8); Glycerol-3-phosphate acyltransferase 1, mitochondrial (GPAM, Q9HCL2); Glycerol-3-phosphate dehydrogenase [NAD(+)], cytoplasmic (GPD1, P21695); Phosphatidylglycerophosphatase and protein-tyrosine phosphatase 1 (PTPMT1, Q8WUK0); 1-acyl-sn-glycerol-3-phosphate acyltransferase epsilon (AGPAT5, Q9NUQ2)

## Metabolites
CDP-DG(16:0/22:5(7Z,10Z,13Z,16Z,19Z)); CDP-DG(18:2(9Z,12Z)/22:5(4Z,7Z,10Z,13Z,16Z)); CL(16:0/22:5(7Z,10Z,13Z,16Z,19Z)/18:2(9Z,12Z)/22:5(4Z,7Z,10Z,13Z,16Z)); Clupanodonoyl-CoA; Coenzyme A; Cytidine monophosphate; Cytidine triphosphate; Dihydroxyacetone phosphate; Glycerol 3-phosphate; Hydrogen Ion; LPA(16:0/0:0); NAD; NADH; PA(16:0/22:5(7Z,10Z,13Z,16Z,19Z)); PG(16:0/22:5(7Z,10Z,13Z,16Z,19Z)); PGP(16:0/22:5(7Z,10Z,13Z,16Z,19Z)); Palmityl-CoA; Phosphate; Pyrophosphate; Water

## References
PMID 16678169, PMID 21173190, PMID 22409430, PMID 18238778, PMID 16460752, PMID 24549054, PMID 7772607, PMID 14702039, PMID 17974005